AGORA2 Streptococcus agalactiae MRI Z1 198: Nucleotide sugar metabolism
Organism: Streptococcus agalactiae MRI Z1 198
4 reactions and 9 genes.

reaction | equation | compartment | EC | gene rule | PMID
CDP-3,6-dideoxy-D-glucose 2-epimerase | CDP-3,6-dideoxy-D-glucose <-> CDP-3,6-dideoxy-D-mannose | cytosol | - | SAG0111_RS117975 or WP_000717635.1 | -
Glucose-1-Phosphate Thymidylyltransferase | dTTP + D-Glucose 1-phosphate + H+ -> dTDP-glucose(2-) + Diphosphate | cytosol | 2.7.7.24 | rfbA [WP_000676112.1] or SAG0111_RS0110795 | -
DTDPglucose 4, 6-Dehydratase | dTDP-glucose(2-) -> dTDP-4-dehydro-6-deoxy-alpha-D-glucose(2-) + H2O | cytosol | 4.2.1.46 | WP_000134281.1 or SAG0111_RS111645 or SAG0111_RS110880 | -
ATP:D-ribose-5-phosphate 1-phosphotransferase | ATP + alpha-D-Ribose 5-phosphate <-> ADP + H+ + D-Ribose 1,5-bisphosphate | cytosol | - | SAG0111_RS117545 or QOR44_RS05390 [WP_000068109.1] | -